One subsystem of AGORA 1.03 Bacteroides sp. 3_1_40A, a genome-scale metabolic model of Bacteroides sp. 3_1_40A: 96 reactions and 61 genes.

1. 4-Hydroxybenzoate transport via proton symport
   4-hydroxybenzoate [extracellular space] + proton [extracellular space] <-> 4-hydroxybenzoate [cytosol] + proton [cytosol]

2. acgam[c] transport via proton symport
   N-acetyl-D-glucosamine [extracellular space] + proton [extracellular space] <-> N-acetyl-D-glucosamine [cytosol] + proton [cytosol]

3. Acetate Reversible Transport via Proton Symport
   acetate [extracellular space] + proton [extracellular space] <-> acetate [cytosol] + proton [cytosol]

4. Adenosine Transport Cnt3
   Adenosine [extracellular space] + proton [extracellular space] <-> Adenosine [cytosol] + proton [cytosol]
   Genes: 469593.3.peg.1915

5. Adenosylcobalamin transport via ABC system
   Adenosylcobalamin [extracellular space] + ATP [cytosol] + Water [cytosol] -> Adenosylcobalamin [cytosol] + ADP [cytosol] + proton [cytosol] + hydrogenphosphate [cytosol]
   Genes: (469593.3.peg.1528 and 469593.3.peg.1529) or 469593.3.peg.1547 or (469593.3.peg.4166 and 469593.3.peg.4168) or 469593.3.peg.4562

6. L-arganine reversible transport via proton symport
   L-argininium(1+) [extracellular space] + proton [extracellular space] <-> L-argininium(1+) [cytosol] + proton [cytosol]

7. arsenobetaine transport in via ABC system
   Arsenobetaine [extracellular space] + ATP [cytosol] + Water [cytosol] -> ADP [cytosol] + Arsenobetaine [cytosol] + proton [cytosol] + hydrogenphosphate [cytosol]
   Genes: 469593.3.peg.1055 and 469593.3.peg.1056

8. L-asparagine reversible transport via proton symport
   L-asparagine [extracellular space] + proton [extracellular space] <-> L-asparagine [cytosol] + proton [cytosol]

9. Biotin transport via ABC system
   ATP [cytosol] + Biotin [extracellular space] + Water [cytosol] -> ADP [cytosol] + Biotin [cytosol] + proton [cytosol] + hydrogenphosphate [cytosol]

10. calcium transport via ABC system, EC 3.6.3, 3.6.3.8
   ATP [cytosol] + calcium(2+) [extracellular space] + Water [cytosol] -> ADP [cytosol] + calcium(2+) [cytosol] + proton [cytosol] + hydrogenphosphate [cytosol]

11. Cob(1)alamin transport via ABC system, EC 3.6.3.33
   ATP [cytosol] + Cob(I)alamin [extracellular space] + Water [cytosol] -> ADP [cytosol] + Cob(I)alamin [cytosol] + proton [cytosol] + hydrogenphosphate [cytosol]
   Genes: (469593.3.peg.1528 and 469593.3.peg.1529 and 469593.3.peg.4171) or (469593.3.peg.1547 and 469593.3.peg.4166 and 469593.3.peg.4168 and 469593.3.peg.4171 and 469593.3.peg.4562)

12. Cob(II)alamin transport via ABC system
   ATP [cytosol] + Cob(II)alamin [extracellular space] + Water [cytosol] -> ADP [cytosol] + Cob(II)alamin [cytosol] + proton [cytosol] + hydrogenphosphate [cytosol]
   Genes: (469593.3.peg.1528 and 469593.3.peg.1529) or 469593.3.peg.1547 or (469593.3.peg.4166 and 469593.3.peg.4168) or 469593.3.peg.4562

13. cadmium transport out via ABC system, EC 3.6.3.3, 3.6.3.46
   ATP [cytosol] + Cadmium [cytosol] + Water [cytosol] -> ADP [cytosol] + Cadmium [extracellular space] + proton [cytosol] + hydrogenphosphate [cytosol]
   Genes: 469593.3.peg.2990

14. Chitobiose transport via ABC system
   ATP [cytosol] + N,N-diacetylchitobiose [extracellular space] + Water [cytosol] -> ADP [cytosol] + N,N-diacetylchitobiose [cytosol] + proton [cytosol] + hydrogenphosphate [cytosol]

15. CO2 Transporter via Diffusion
   carbon dioxide [extracellular space] <-> carbon dioxide [cytosol]

16. cobalt transport in/out via permease (no H+)
   Co2+ [cytosol] <-> Co2+ [extracellular space]
   Genes: 469593.3.peg.3043

17. chromate transport out via proton antiport
   chromate [cytosol] + proton [extracellular space] <-> chromate [extracellular space] + proton [cytosol]
   Genes: 469593.3.peg.3796 and 469593.3.peg.3797

18. Crotono-betaine ABC transport
   ATP [cytosol] + crotonobetaine [extracellular space] + Water [cytosol] -> ADP [cytosol] + crotonobetaine [cytosol] + proton [cytosol] + hydrogenphosphate [cytosol]
   Genes: 469593.3.peg.1055 and 469593.3.peg.1056

19. Cytidine Transport in via Proton Symport, Reversible
   Cytidine [extracellular space] + proton [extracellular space] <-> Cytidine [cytosol] + proton [cytosol]
   Genes: 469593.3.peg.1915

20. deoxyadenosine transport in via proton symport reversible
   2-deoxyadenosine [extracellular space] + proton [extracellular space] <-> 2-deoxyadenosine [cytosol] + proton [cytosol]
   Genes: 469593.3.peg.1915

21. deoxycytidine transport in via proton symport reversible
   Deoxycytidine [extracellular space] + proton [extracellular space] <-> Deoxycytidine [cytosol] + proton [cytosol]
   Genes: 469593.3.peg.1915

22. Fatty acid (dodecanoate) transport via facilitated irreversible diffusion
   laurate [extracellular space] <-> laurate [cytosol]

23. deoxyguanosine transport in via proton symport
   Deoxyguanosine [extracellular space] + proton [extracellular space] -> Deoxyguanosine [cytosol] + proton [cytosol]
   Genes: 469593.3.peg.1915

24. deoxyinosine transport in via proton symport
   Deoxyinosine [extracellular space] + proton [extracellular space] -> Deoxyinosine [cytosol] + proton [cytosol]
   Genes: 469593.3.peg.1915

25. Deoxyribose transport via ABC system
   ATP [cytosol] + 2-deoxy-D-ribose [extracellular space] + Water [cytosol] -> ADP [cytosol] + 2-deoxy-D-ribose [cytosol] + proton [cytosol] + hydrogenphosphate [cytosol]
   Genes: 469593.3.peg.2874

26. deoxyuridine transport in via proton symport
   Deoxyuridine [extracellular space] + proton [extracellular space] -> Deoxyuridine [cytosol] + proton [cytosol]
   Genes: 469593.3.peg.1915

27. D-Lactate Transport via Proton Symport
   proton [extracellular space] + (R)-lactate [extracellular space] <-> proton [cytosol] + (R)-lactate [cytosol]

28. iron (II) transport via ABC system
   ATP [cytosol] + Fe2+ [extracellular space] + Water [cytosol] -> ADP [cytosol] + Fe2+ [cytosol] + proton [cytosol] + hydrogenphosphate [cytosol]
   Genes: 469593.3.peg.1004

29. iron (III) transport via ABC system, EC 3.6.3.30
   ATP [cytosol] + Fe3+ [extracellular space] + Water [cytosol] -> ADP [cytosol] + Fe3+ [cytosol] + proton [cytosol] + hydrogenphosphate [cytosol]

30. formate transport in via proton symport
   Formate [extracellular space] + proton [extracellular space] <-> Formate [cytosol] + proton [cytosol]

31. Galactitol transport via PEP:Pyr PTS
   galactitol [extracellular space] + Phosphoenolpyruvate [cytosol] -> Galactitol 1-phosphate [cytosol] + pyruvate [cytosol]
   Genes: 469593.3.peg.3870

32. galacturonate transport in via proton symport
   D-Galacturonate [cytosol] + proton [cytosol] <-> D-Galacturonate [extracellular space] + proton [extracellular space]
   Genes: 469593.3.peg.3868

33. gbbtn[c] ABC transport
   ATP [cytosol] + gamma-butyrobetaine [extracellular space] + Water [cytosol] -> ADP [cytosol] + gamma-butyrobetaine [cytosol] + proton [cytosol] + hydrogenphosphate [cytosol]
   Genes: 469593.3.peg.1055 and 469593.3.peg.1056

34. Glycoaldehydye reversible transport
   glycolaldehyde [extracellular space] <-> glycolaldehyde [cytosol]

35. glucuronate transport in via proton symport
   D-glucuronate [extracellular space] + proton [extracellular space] <-> D-glucuronate [cytosol] + proton [cytosol]
   Genes: 469593.3.peg.3868

36. L-glutamate transport via proton symport, reversible
   L-glutamate(1-) [extracellular space] + proton [extracellular space] <-> L-glutamate(1-) [cytosol] + proton [cytosol]
   Genes: 469593.3.peg.2267

37. Glycine betaine transport via ABC system
   ATP [cytosol] + glycine betaine [extracellular space] + Water [cytosol] -> ADP [cytosol] + glycine betaine [cytosol] + proton [cytosol] + hydrogenphosphate [cytosol]
   Genes: 469593.3.peg.1055 and 469593.3.peg.1056 and 469593.3.peg.1057

38. Glycyl-L-methionine transport via ABC system
   ATP [cytosol] + Glycyl-L-methionine [extracellular space] + Water [cytosol] -> ADP [cytosol] + Glycyl-L-methionine [cytosol] + proton [cytosol] + hydrogenphosphate [cytosol]

39. Glycine Reversible Transport via Proton Symport
   Glycine [extracellular space] + proton [extracellular space] <-> Glycine [cytosol] + proton [cytosol]

40. Guanosine Transport in via Proton Symport Reversible
   Guanosine [extracellular space] + proton [extracellular space] <-> Guanosine [cytosol] + proton [cytosol]
   Genes: 469593.3.peg.1915

41. H2O Transport via Diffusion
   Water [extracellular space] <-> Water [cytosol]

42. hydrogen transport
   Hydrogen [cytosol] <-> Hydrogen [extracellular space]

43. Fatty Acid Transport via Diffusion
   Hexadecanoate (n-C16:0) [extracellular space] <-> Hexadecanoate (n-C16:0) [cytosol]

44. Heme transport via ABC system, EC 3.6.3.41
   ATP [cytosol] + Water [cytosol] + Protoheme [extracellular space] -> ADP [cytosol] + proton [cytosol] + Protoheme [cytosol] + hydrogenphosphate [cytosol]

45. Mercury (Hg+2) ABC transporter
   ATP [cytosol] + Water [cytosol] + Hg2+ [cytosol] -> ADP [cytosol] + proton [cytosol] + Hg2+ [extracellular space] + hydrogenphosphate [cytosol]
   Genes: 469593.3.peg.2990

46. Inosine Transport in via Proton Symport, Reversible
   proton [extracellular space] + Inosine [extracellular space] <-> proton [cytosol] + Inosine [cytosol]
   Genes: 469593.3.peg.1915

47. Isobutyrate transport via proton symport
   proton [extracellular space] + Isobutyrate, 2-Methylpropanoate [extracellular space] <-> proton [cytosol] + Isobutyrate, 2-Methylpropanoate [cytosol]

48. Isocaproate transport via proton symport
   proton [extracellular space] + Isocaproate [extracellular space] <-> proton [cytosol] + Isocaproate [cytosol]

49. Isovalerate transport via proton symport
   proton [extracellular space] + Isovalerate, 3-Methylbutanoate [extracellular space] <-> proton [cytosol] + Isovalerate, 3-Methylbutanoate [cytosol]

50. L-leucine reversible transport via proton symport
   proton [extracellular space] + L-leucine [extracellular space] <-> proton [cytosol] + L-leucine [cytosol]

51. L-lysine transport out via proton antiport reversible
   proton [extracellular space] + L-lysinium(1+) [cytosol] <-> proton [cytosol] + L-lysinium(1+) [extracellular space]
   Genes: 469593.3.peg.3800

52. L-Lactate Reversible Transport via Proton Symport
   proton [extracellular space] + (S)-lactate [extracellular space] <-> proton [cytosol] + (S)-lactate [cytosol]
   Genes: 469593.3.peg.3054

53. L-methionine-S-oxide reductase, reversible
   L-Methionine Sulfoxide + Reduced thioredoxin <-> Water + L-methionine + Oxidized thioredoxin  (cytosol)
   Genes: 469593.3.peg.4113

54. L-methionine reversible transport via proton symport
   proton [extracellular space] + L-methionine [extracellular space] <-> proton [cytosol] + L-methionine [cytosol]

55. manganese transport in via proton symport
   proton [extracellular space] + Mn2+ [extracellular space] -> proton [cytosol] + Mn2+ [cytosol]
   Genes: 469593.3.peg.4016

56. Nicotinic acid transport by proton symport reversible
   proton [cytosol] + Nicotinate [cytosol] <-> proton [extracellular space] + Nicotinate [extracellular space]

57. Sodium Proton Antiporter (H:Na Is 1:1)
   proton [extracellular space] + Sodium [cytosol] <-> proton [cytosol] + Sodium [extracellular space]
   Genes: 469593.3.peg.3610 or 469593.3.peg.3610 or 469593.3.peg.4254

58. Transport of Ammonium ion
   Ammonium [extracellular space] <-> Ammonium [cytosol]

59. O2 Transport (Diffusion)
   O2 [extracellular space] <-> O2 [cytosol]

60. Fatty Acid Transport via Diffusion
   octadecanoate (n-C18:0) [extracellular space] <-> octadecanoate (n-C18:0) [cytosol]

61. Lead (Pb+2) ABC transporter
   ATP [cytosol] + Water [cytosol] + Lead [cytosol] -> ADP [cytosol] + proton [cytosol] + Lead [extracellular space] + hydrogenphosphate [cytosol]
   Genes: 469593.3.peg.2990

62. phosphate transport via ABC system, EC 3.6.3.27
   ATP [cytosol] + Water [cytosol] + hydrogenphosphate [extracellular space] -> ADP [cytosol] + proton [cytosol] + 2 hydrogenphosphate [cytosol]
   Genes: 469593.3.peg.3575 and 469593.3.peg.3577 and 469593.3.peg.3578 and 469593.3.peg.3579

63. Transport of Orthophosphate
   proton [extracellular space] + hydrogenphosphate [extracellular space] <-> proton [cytosol] + hydrogenphosphate [cytosol]
   Genes: 469593.3.peg.3048 or 469593.3.peg.3897

64. PIt7ir
   3 Sodium [extracellular space] + hydrogenphosphate [extracellular space] -> 3 Sodium [cytosol] + hydrogenphosphate [cytosol]
   Genes: 469593.3.peg.574 and 469593.3.peg.575

65. Propionate transport via proton symport reversible
   proton [cytosol] + propionate [cytosol] <-> proton [extracellular space] + propionate [extracellular space]

66. Diphosphate export via proton symport
   proton [cytosol] + Diphosphate [cytosol] -> proton [extracellular space] + Diphosphate [extracellular space]
   Genes: 469593.3.peg.3048 or 469593.3.peg.3897

67. L-proline transport via ABC system
   ATP [cytosol] + Water [cytosol] + L-proline [extracellular space] -> ADP [cytosol] + proton [cytosol] + hydrogenphosphate [cytosol] + L-proline [cytosol]
   Genes: 469593.3.peg.1057

68. Putrescine-ABC transport, EC 3.6.3.31
   ATP [cytosol] + Water [cytosol] + Putrescine [extracellular space] -> ADP [cytosol] + proton [cytosol] + hydrogenphosphate [cytosol] + Putrescine [cytosol]
   Genes: 469593.3.peg.1308 and 469593.3.peg.1309 and 469593.3.peg.1310 and 469593.3.peg.1311

69. Transport of Pyridoxamine via Diffusion
   Pyridoxamine [extracellular space] <-> Pyridoxamine [cytosol]
   Genes: 469593.3.peg.108

70. Transport of Pyridoxine via Diffusion
   Pyridoxine [extracellular space] <-> Pyridoxine [cytosol]
   Genes: 469593.3.peg.108

71. Transport of Pyridoxal
   Pyridoxal [extracellular space] <-> Pyridoxal [cytosol]
   Genes: 469593.3.peg.108

72. L-rhamnose transport via proton symport
   proton [extracellular space] + L-Rhamnose [extracellular space] <-> proton [cytosol] + L-Rhamnose [cytosol]
   Genes: 469593.3.peg.286 or 469593.3.peg.2873

73. L-serine reversible transport via proton symport
   proton [extracellular space] + L-serine [extracellular space] <-> proton [cytosol] + L-serine [cytosol]

74. sulfate transport in via proton symport
   proton [extracellular space] + sulfate [extracellular space] <-> proton [cytosol] + sulfate [cytosol]
   Genes: 469593.3.peg.2687 or 469593.3.peg.896

75. spermidine transport via ABC system, EC 3.6.3.31
   ATP [cytosol] + Water [cytosol] + Spermidine [extracellular space] -> ADP [cytosol] + proton [cytosol] + hydrogenphosphate [cytosol] + Spermidine [cytosol]
   Genes: 469593.3.peg.1308 and 469593.3.peg.1309 and 469593.3.peg.1310 and 469593.3.peg.1311

76. succinate transport via proton symport
   proton [extracellular space] + Succinate [extracellular space] <-> proton [cytosol] + Succinate [cytosol]

77. Thymidine Transport in via Proton Symport Reversible
   proton [extracellular space] + Thymidine [extracellular space] <-> proton [cytosol] + Thymidine [cytosol]
   Genes: 469593.3.peg.1915

78. L-threonine reversible transport via proton symport
   proton [extracellular space] + L-threonine [extracellular space] <-> proton [cytosol] + L-threonine [cytosol]

79. Tetradecanoate (Transport)
   tetradecanoate (n-C14:0) [extracellular space] <-> tetradecanoate (n-C14:0) [cytosol]

80. Urea Transport via Facilitate Diffusion
   Urea [extracellular space] <-> Urea [cytosol]

81. Uridine Transport in via Proton Symport Reversible
   proton [extracellular space] + Uridine [extracellular space] <-> proton [cytosol] + Uridine [cytosol]
   Genes: 469593.3.peg.1915

82. L-valine reversible transport via proton symport
   proton [extracellular space] + L-valine [extracellular space] <-> proton [cytosol] + L-valine [cytosol]

83. xanthine transport in via proton symport
   proton [extracellular space] + Xanthine [extracellular space] -> proton [cytosol] + Xanthine [cytosol]
   Genes: 469593.3.peg.3111

84. D-Xylose Reversible Transport
   aldehydo-D-xylose [extracellular space] <-> aldehydo-D-xylose [cytosol]
   Genes: 469593.3.peg.3454

85. zinc transport via ABC system, EC 3.6.3.5
   ATP [cytosol] + Water [cytosol] + Zinc [extracellular space] -> ADP [cytosol] + proton [cytosol] + hydrogenphosphate [cytosol] + Zinc [cytosol]
   Genes: 469593.3.peg.3960 and 469593.3.peg.939 and 469593.3.peg.940

86. Major Facilitator (Mfs) Tcdb:2.A.18.6.3
   L-glutamate(1-) [extracellular space] + Sodium [extracellular space] -> L-glutamate(1-) [cytosol] + Sodium [cytosol]
   Genes: 469593.3.peg.2267 or 469593.3.peg.3023

87. Major Facilitator(MFS) TCDB:2.A.1.14.6
   Chloride [extracellular space] <-> Chloride [cytosol]
   Genes: 469593.3.peg.3825

88. Copper transport via ABC system, EC 3.6.3.4
   ATP [cytosol] + Cu2+ [extracellular space] + Water [cytosol] -> ADP [cytosol] + Cu2+ [cytosol] + proton [cytosol] + hydrogenphosphate [cytosol]
   Genes: 469593.3.peg.2990

89. Copper export via ATPase, EC 3.6.3, 3.6.3.4
   ATP [cytosol] + Cu2+ [cytosol] + Water [cytosol] -> ADP [cytosol] + Cu2+ [extracellular space] + proton [cytosol] + hydrogenphosphate [cytosol]
   Genes: 469593.3.peg.2990

90. H+/K+ Gastric/Non-Gastric P-ATPase And ABC ATPase, EC 3.6.3.10, 3.6.3.12
   ATP [cytosol] + Water [cytosol] + potassium [extracellular space] -> ADP [cytosol] + proton [extracellular space] + potassium [cytosol] + hydrogenphosphate [cytosol]
   Genes: 469593.3.peg.1048 and 469593.3.peg.1049 and 469593.3.peg.1050

91. potassium transport via uniport reversible (facilitated diffusion)
   potassium [extracellular space] <-> potassium [cytosol]
   Genes: 469593.3.peg.1610 or 469593.3.peg.4529

92. potassium proton antiporter irreversible
   proton [extracellular space] + potassium [cytosol] -> proton [cytosol] + potassium [extracellular space]
   Genes: 469593.3.peg.1649 or (469593.3.peg.2518 and 469593.3.peg.2519) or (469593.3.peg.4760 and 469593.3.peg.4761)

93. magnesium transport via ABC system, EC 3.6.3.2
   ATP [cytosol] + Water [cytosol] + magnesium [extracellular space] -> ADP [cytosol] + proton [cytosol] + magnesium [cytosol] + hydrogenphosphate [cytosol]

94. magnesium transport in/out via permease (no H+)
   magnesium [cytosol] <-> magnesium [extracellular space]
   Genes: 469593.3.peg.3043 or 469593.3.peg.4448

95. D-ribose transport out via ABC system
   ATP [cytosol] + Water [cytosol] + D-ribose [cytosol] -> ADP [cytosol] + proton [cytosol] + hydrogenphosphate [cytosol] + D-ribose [extracellular space]
   Genes: 469593.3.peg.2874

96. D-ribose transport via ABC system, EC 3.6.3.17
   ATP [cytosol] + Water [cytosol] + D-ribose [extracellular space] -> ADP [cytosol] + proton [cytosol] + hydrogenphosphate [cytosol] + D-ribose [cytosol]
   Genes: 469593.3.peg.2874

Subsystem: Transport, extracellular